Cardiolipin Biosynthesis CL(8:0/10:0/i-16:0/19:0) (SMP0306692)

Organism: Mus musculus
Category: Metabolite Pathway / Metabolic

Summary:
Cardiolipin (CL) is an important component of the inner mitochondrial membrane where it constitutes about 20% of the total lipid composition. It is essential for the optimal function of numerous enzymes that are involved in mitochondrial energy metabolism (Wikipedia). Cardiolipin biosynthesis occurs mainly in the mitochondria, but there also exists an alternative synthesis route for CDP-diacylglycerol that takes place in the endoplasmic reticulum. This second route may supplement this pathway. All membrane-localized enzymes are coloured dark green in the image. First, dihydroxyacetone phosphate (or glycerone phosphate) from glycolysis is used by the cytosolic enzyme glycerol-3-phosphate dehydrogenase [NAD(+)] to synthesize sn-glycerol 3-phosphate. Second, the mitochondrial outer membrane enzyme glycerol-3-phosphate acyltransferase esterifies an acyl-group to the sn-1 position of sn-glycerol 3-phosphate to form 1-acyl-sn-glycerol 3-phosphate (lysophosphatidic acid or LPA). Third, the enzyme 1-acyl-sn-glycerol-3-phosphate acyltransferase converts LPA into phosphatidic acid (PA or 1,2-diacyl-sn-glycerol 3-phosphate) by esterifying an acyl-group to the sn-2 position of the glycerol backbone. PA is then transferred to the inner mitochondrial membrane to continue cardiolipin synthesis. Fourth, magnesium-dependent phosphatidate cytidylyltransferase catalyzes the conversion of PA into CDP-diacylglycerol. Fifth, CDP-diacylglycerol--glycerol-3-phosphate 3-phosphatidyltransferase synthesizes phosphatidylglycerophosphate (PGP). Sixth, phosphatidylglycerophosphatase and protein-tyrosine phosphatase dephosphorylates PGP to form phosphatidylglycerol (PG). Last, cardiolipin synthase catalyzes the synthesis of cardiolipin by transferring a phosphatidyl group from a second CDP-diacylglycerol to PG. It requires a divalent metal cation cofactor.

Reactions among these elements:
1. Dihydroxyacetone phosphate + NADH => Glycerol 3-phosphate + NAD; enzyme: Glycerol-3-phosphate dehydrogenase [NAD(+)], cytoplasmic (Gpd1)
2. Octanoyl-CoA + Glycerol 3-phosphate => Coenzyme A + LysoPA(8:0/0:0); enzyme: Glycerol-3-phosphate acyltransferase (Gpam)

Proteins:
Glycerol-3-phosphate dehydrogenase [NAD(+)], cytoplasmic (Gpd1, P13707); Glycerol-3-phosphate dehydrogenase [NAD(+)], cytoplasmic (Gpd1, Q5DTS5); 1-Acyl-sn-glycerol-3-phosphate acyltransferase epsilon (Agpat5, Q9D1E8); 1-acyl-sn-glycerol-3-phosphate acyltransferase epsilon (Agpat5, Q8CGN6); Phosphatidate cytidylyltransferase 2 (Cds2, Q99L43); Phosphatidate cytidylyltransferase 2 (Cds2, Q6NSU1); CDP-diacylglycerol--glycerol-3-phosphate 3-phosphatidyltransferase, mitochondrial (Pgs1, Q8BHF7); CDP-diacylglycerol--glycerol-3-phosphate 3-phosphatidyltransferase, mitochondrial (Pgs1, Q8R4R7); Phosphatidylglycerophosphatase and protein-tyrosine phosphatase 1 (Ptpmt1, Q66GT5); Phosphatidylglycerophosphatase and protein-tyrosine phosphatase 1 (Ptpmt1, Q9D622); Glycerol-3-phosphate acyltransferase; Cardiolipin synthase

Genes in the diagram:
Gpam, Crls1

Metabolites:
Coenzyme A; Cytidine monophosphate; Cytidine triphosphate; Decanoyl-CoA; Dihydroxyacetone phosphate; Glycerol 3-phosphate; Hydrogen Ion; LysoPA(8:0/0:0); NAD; NADH; Octanoyl-CoA; PA(8:0/10:0); PG(16:0/16:0); Phosphate; Pyrophosphate; Water

References:
PMID 3027100, PMID 3755721, PMID 3015943, PMID 1721057, PMID 16682971, PMID 16141072